One subsystem of 2104.464 (emmamglass/PATHGENN), a genome-scale metabolic model of Mycoplasmoides pneumoniae: 3 reactions and 3 genes.
The model file names no subsystems; reactions are grouped by the subsystem or pathway that their identifiers have in BiGG, VMH, KEGG or MetaCyc, so a group may be only a fragment of its pathway.
Identifiers like mpn:MPN674 are KEGG genes, often of other species, which seem to stand in for this genome's matching genes.

1. 2-Hydroxybutyrate:NAD+ oxidoreductase, EC 1.1.1.27
   2-Hydroxybutyrate + NAD <-> 2-Oxobutyrate + NADH + H+  (cytosol)
   Genes: mpn:MPN674

2. PTAALT-RXN, EC 2.3.1.-, 2.3.1.222, 2.3.1.8
   Propionyl-CoA + Phosphate <-> CoA + Propionyl phosphate  (cytosol)
   Genes: mpj:MPNE_0501

3. ATP:propanoate phosphotransferase, EC 2.7.2.1, 2.7.2.15
   Propionate + ATP <-> ADP + Propionyl phosphate  (cytosol)
   Genes: mpn:MPN533

Genes: mpn:MPN674, mpj:MPNE_0501, mpn:MPN533

Subsystem: Propanoate metabolism